tetrahydrofolate biosynthesis II in an organism or community that the file does not name
Subsystem of Fischerella-sp-NIES-3754 (paromita98/RECONSTRUCTION-OF-GENOME-SCALE-METABOLIC-MODEL), a genome-scale metabolic model of an organism or community that the file does not name. It holds 4 reactions and 1 gene.

1. 10-Formyltetrahydrofolate:L-glutamate ligase (ADP-forming), EC 6.3.2.12
   ATP + L-Glutamate + 10-Formyltetrahydrofolate -> Phosphate + H+ + ADP + 10-Formyl-THF-L-glutamate  (cytosol)
   Genes: NZ_AP017305_1_3731078_3732403
   MetaNetX MNXR107108

2. 2-amino-4-hydroxy-6-hydroxymethyl-7,8-dihydropteridine:4-aminobenzoate 2-amino-4-hydroxydihydropteridine-6-methenyltransferase, EC 2.5.1.15
   ABEE + 6-hydroxymethyl dihydropterin -> H2O + Dihydropteroate  (cytosol)
   MetaNetX MNXR107926

3. 7,8-dihydropteroate:L-glutamate ligase (ADP-forming), EC 6.3.2.12
   ATP + L-Glutamate + Dihydropteroate -> Phosphate + H+ + ADP + Dihydrofolate  (cytosol)
   Genes: NZ_AP017305_1_3731078_3732403
   MetaNetX MNXR97403

4. 2-amino-4-hydroxy-6-hydroxymethyl-7,8-dihydropteridine-diphosphate:4-aminobenzoate 2-amino-4-hydroxydihydropteridine-6-methenyltransferase, EC 2.5.1.15
   ABEE + 2-Amino-4-hydroxy-6-hydroxymethyl-7-8-dihydropteridinediphosphate -> PPi + H+ + Dihydropteroate  (cytosol)
   MetaNetX MNXR97439